Cardiolipin Biosynthesis CL(i-13:0/a-25:0/i-14:0/a-15:0) (SMP0056707, PW057625)

Organism: Homo sapiens
Category: Disease

Summary:
Cardiolipin (CL) is an important component of the inner mitochondrial membrane where it constitutes about 20% of the total lipid composition. It is essential for the optimal function of numerous enzymes that are involved in mitochondrial energy metabolism. (Wikipedia) Cardiolipin biosynthesis occurs mainly in the mitochondria, but there also exists an alternative synthesis route for CDP-diacylglycerol that takes place in the endoplasmic reticulum. This second route may supplement this pathway. All membrane-localized enzymes are coloured dark green in the image. First, dihydroxyacetone phosphate (or glycerone phosphate) from glycolysis is used by the cytosolic enzyme glycerol-3-phosphate dehydrogenase [NAD(+)] to synthesize sn-glycerol 3-phosphate. Second, the mitochondrial outer membrane enzyme glycerol-3-phosphate acyltransferase esterifies an acyl-group to the sn-1 position of sn-glycerol 3-phosphate to form 1-acyl-sn-glycerol 3-phosphate (lysophosphatidic acid or LPA). Third, the enzyme 1-acyl-sn-glycerol-3-phosphate acyltransferase converts LPA into phosphatidic acid (PA or 1,2-diacyl-sn-glycerol 3-phosphate) by esterifying an acyl-group to the sn-2 position of the glycerol backbone. PA is then transferred to the inner mitochondrial membrane to continue cardiolipin synthesis. Fourth, magnesium-dependent phosphatidate cytidylyltransferase catalyzes the conversion of PA into CDP-diacylglycerol. Fifth, CDP-diacylglycerol--glycerol-3-phosphate 3-phosphatidyltransferase synthesizes phosphatidylglycerophosphate (PGP). Sixth, phosphatidylglycerophosphatase and protein-tyrosine phosphatase dephosphorylates PGP to form phosphatidylglycerol (PG). Last, cardiolipin synthase catalyzes the synthesis of cardiolipin by transferring a phosphatidyl group from a second CDP-diacylglycerol to PG. It requires a divalent metal cation cofactor. Newly synthesized cardiolipins undergo remodeling, a process carried out by the enzyme tafazzin. A mutated tafazzin gene disrupts this post-synthetic remodeling and causes Barth syndrome (BTHS), an X-linked human disease (PMID: 16973164). BTHS patients seem to lack acyl specificity and consequently, many potential cardiolipin species can exist (PMID: 16226238).

Proteins:
Phosphatidate cytidylyltransferase 2 (CDS2, O95674); Cardiolipin synthase (CRLS1, Q9UJA2); CDP-diacylglycerol--glycerol-3-phosphate 3-phosphatidyltransferase, mitochondrial (PGS1, Q32NB8); Glycerol-3-phosphate acyltransferase 1, mitochondrial (GPAM, Q9HCL2); Glycerol-3-phosphate dehydrogenase [NAD(+)], cytoplasmic (GPD1, P21695); Phosphatidylglycerophosphatase and protein-tyrosine phosphatase 1 (PTPMT1, Q8WUK0); 1-acyl-sn-glycerol-3-phosphate acyltransferase epsilon (AGPAT5, Q9NUQ2)

Metabolites:
Anteisopentacosanoyl-CoA; CDP-DG(i-13:0/a-25:0); CDP-DG(i-14:0/a-15:0); CL(i-13:0/a-25:0/i-14:0/a-15:0); Coenzyme A; Cytidine monophosphate; Cytidine triphosphate; Dihydroxyacetone phosphate; Glycerol 3-phosphate; Hydrogen Ion; Isotridecanoyl-CoA; LPA(i-13:0/0:0); NAD; NADH; PA(i-13:0/a-25:0); PG(i-13:0/a-25:0); PGP(i-13:0/a-25:0); Phosphate; Pyrophosphate; Water

Reactions:
1. NADH + Dihydroxyacetone phosphate + Hydrogen Ion => NAD + Glycerol 3-phosphate; catalyst: Glycerol-3-phosphate dehydrogenase [NAD(+)], cytoplasmic (GPD1)
2. Isotridecanoyl-CoA + Glycerol 3-phosphate => Coenzyme A + LPA(i-13:0/0:0); catalyst: Glycerol-3-phosphate acyltransferase 1, mitochondrial (GPAM)
3. LPA(i-13:0/0:0) + Anteisopentacosanoyl-CoA => Coenzyme A + PA(i-13:0/a-25:0); catalyst: 1-acyl-sn-glycerol-3-phosphate acyltransferase epsilon (AGPAT5)
4. Cytidine triphosphate + PA(i-13:0/a-25:0) => CDP-DG(i-13:0/a-25:0) + Pyrophosphate; catalyst: Phosphatidate cytidylyltransferase 2 (CDS2); EC 2.7.7.41
5. CDP-DG(i-13:0/a-25:0) + Glycerol 3-phosphate => Cytidine monophosphate + PGP(i-13:0/a-25:0); catalyst: CDP-diacylglycerol--glycerol-3-phosphate 3-phosphatidyltransferase, mitochondrial (PGS1); EC 2.7.8.5
6. Water + PGP(i-13:0/a-25:0) => PG(i-13:0/a-25:0) + Phosphate; catalyst: Phosphatidylglycerophosphatase and protein-tyrosine phosphatase 1 (PTPMT1)
7. CDP-DG(i-14:0/a-15:0) + PG(i-13:0/a-25:0) => Cytidine monophosphate + CL(i-13:0/a-25:0/i-14:0/a-15:0); catalyst: Cardiolipin synthase (CRLS1)

Linked pathways:
Glycolysis via Dihydroxyacetone phosphate

References:
PMID 16678169, PMID 21173190, PMID 22409430, PMID 18238778, PMID 16460752, PMID 24549054, PMID 7772607, PMID 14702039, PMID 17974005